Pathway: Pentose and glucuronate interconversions - Salmonella enterica subsp. enterica serovar Newport SL254
KEGG pathway see00040
Organism: Salmonella enterica subsp. enterica serovar Newport SL254 (Prokaryotes > Bacteria > Enterobacteria > Salmonella)
Derived from the reference map by orthology, which does not show that the pathway is active here.
Class: Metabolism > Carbohydrate metabolism

[Glucuronate degradation, glucuronate => pyruvate + glyceraldehyde-3P (module M00061, partly present)]
1. D-Glucuronate <=> D-Fructuronate (R01482, EC 5.3.1.12). Catalysed by glucuronate isomerase: uxaC (SNSL254_A3389).
2. D-Fructuronate <=> D-Mannonate. D-Mannonate + NAD+ <=> D-Fructuronate + NADH + H+ (R02454, EC 1.1.1.57). Catalysed by fructuronate reductase: SNSL254_A1619, SNSL254_A3388.
3. D-Mannonate <=> 2-Dehydro-3-deoxy-D-gluconate. D-Mannonate <=> 2-Dehydro-3-deoxy-D-gluconate + H2O (R05606, EC 4.2.1.8). Catalysed by mannonate dehydratase: uxuA (SNSL254_A3387); mannonate dehydratase: SNSL254_A1616.
4. 2-Dehydro-3-deoxy-D-gluconate <=> 2-Dehydro-3-deoxy-6-phospho-D-gluconate. Reaction R01541. No gene is listed for this step.
5. 2-Dehydro-3-deoxy-6-phospho-D-gluconate <=> Pyruvate + D-Glyceraldehyde 3-phosphate. 2-Dehydro-3-deoxy-6-phospho-D-gluconate <=> D-Glyceraldehyde 3-phosphate + Pyruvate (R05605, EC 4.1.2.14). Catalysed by 2-dehydro-3-deoxyphosphogluconate aldolase / (4S)-4-hydroxy-2-oxoglutarate aldolase: eda (SNSL254_A2043); 2-dehydro-3-deoxy-phosphogluconate aldolase: SNSL254_A4046.

[Further reactions]
UDP-glucose <=> UDP-glucuronate. UDP-glucose + H2O + 2 NAD+ <=> UDP-glucuronate + 2 NADH + 2 H+ (R00286, EC 1.1.1.22). Catalysed by UDPglucose 6-dehydrogenase: SNSL254_A2259.
D-Xylulose <=> D-Xylulose 5-phosphate. ATP + D-Xylulose <=> ADP + D-Xylulose 5-phosphate (R01639, EC 2.7.1.17). Catalysed by xylulokinase: xylB (SNSL254_A3938).
Pectin => Pectate. Pectin + n H2O <=> n Methanol + Pectate (R02362, EC 3.1.1.11). Catalysed by pectinesterase: SNSL254_A0850.
D-Glucose 1-phosphate => UDP-glucose. UTP + D-Glucose 1-phosphate <=> Diphosphate + UDP-glucose (R00289, EC 2.7.7.9). Catalysed by UTP--glucose-1-phosphate uridylyltransferase: galU (SNSL254_A1879), galF (SNSL254_A2280).
D-Galacturonate <=> D-Tagaturonate (R01983, EC 5.3.1.12). Catalysed by glucuronate isomerase: uxaC.
D-Altronate => 2-Dehydro-3-deoxy-D-gluconate. D-Altronate <=> 2-Dehydro-3-deoxy-D-gluconate + H2O (R01540, EC 4.2.1.7). Catalysed by altronate dehydratase small subunit: SNSL254_A0706; altronate dehydratase large subunit: SNSL254_A0707.
L-Gulonate <=> D-Fructuronate. L-Gulonate + NAD+ <=> D-Fructuronate + NADH + H+ (R10848, EC 1.1.1.380). Catalysed by L-gulonate 5-dehydrogenase: SNSL254_A1617.
3-Dehydro-L-gulonate <=> (4R,5S)-4,5,6-Trihydroxy-2,3-dioxohexanoate. 3-Dehydro-L-gulonate + NAD+ <=> (4R,5S)-4,5,6-Trihydroxy-2,3-dioxohexanoate + NADH + H+ (R02637, EC 1.1.1.130). Catalysed by 3-dehydro-L-gulonate 2-dehydrogenase: SNSL254_A3946.
3-Dehydro-L-gulonate <=> (4R,5S)-4,5,6-Trihydroxy-2,3-dioxohexanoate. 3-Dehydro-L-gulonate + NADP+ <=> (4R,5S)-4,5,6-Trihydroxy-2,3-dioxohexanoate + NADPH + H+ (R02639, EC 1.1.1.130). Catalysed by 3-dehydro-L-gulonate 2-dehydrogenase: SNSL254_A3946.
3-Dehydro-L-gulonate => 3-Dehydro-L-gulonate 6-phosphate. 3-Dehydro-L-gulonate + ATP <=> 3-Dehydro-L-gulonate 6-phosphate + ADP (R07127, EC 2.7.1.53). Catalysed by L-xylulokinase: SNSL254_A3952.
3-Dehydro-L-gulonate 6-phosphate => L-Xylulose 5-phosphate. 3-Dehydro-L-gulonate 6-phosphate + H+ <=> L-Xylulose 5-phosphate + CO2 (R07125, EC 4.1.1.85). Catalysed by 3-dehydro-L-gulonate-6-phosphate decarboxylase: sgbH (SNSL254_A3953), SNSL254_A4747.
L-Xylulose <=> L-Xylulose 5-phosphate. ATP + L-Xylulose <=> ADP + L-Xylulose 5-phosphate (R01901, EC 2.7.1.53). Catalysed by L-xylulokinase: SNSL254_A3952.
L-Xylulose <=> L-Xylulose 1-phosphate. ATP + L-Xylulose <=> ADP + L-Xylulose 1-phosphate (R01902, EC 2.7.1.5). Catalysed by rhamnulokinase: rhaB (SNSL254_A4330).
L-Xylulose 1-phosphate <=> Glycerone phosphate + Glycolaldehyde (R01785, EC 4.1.2.19). Catalysed by rhamnulose-1-phosphate aldolase: rhaD (SNSL254_A4328).
2-Dehydro-3-deoxy-D-xylonate <=> Pyruvate. 2-Dehydro-3-deoxy-D-xylonate <=> Pyruvate + Glycolaldehyde (R01782, EC 4.1.2.28). Catalysed by 2-dehydro-3-deoxy-D-pentonate aldolase: SNSL254_A3799.
D-Xylose <=> D-Xylulose (R01432, EC 5.3.1.5). Catalysed by xylose isomerase: xylA (SNSL254_A3939).
5-Dehydro-4-deoxy-D-glucuronate <=> (4S)-4,6-Dihydroxy-2,5-dioxohexanoate (R04383, EC 5.3.1.17). Catalysed by 4-deoxy-L-threo-5-hexosulose-uronate ketol-isomerase: kduI (SNSL254_A3249).
2-Dehydro-3-deoxy-D-gluconate <=> (4S)-4,6-Dihydroxy-2,5-dioxohexanoate. 2-Dehydro-3-deoxy-D-gluconate + NAD+ <=> (4S)-4,6-Dihydroxy-2,5-dioxohexanoate + NADH + H+ (R01542, EC 1.1.1.127). Catalysed by 2-dehydro-3-deoxy-D-gluconate 5-dehydrogenase: kduD (SNSL254_A3248).
D-Ribulose 5-phosphate <=> D-Xylulose 5-phosphate (R01529, EC 5.1.3.1). Catalysed by ribulose-phosphate 3-epimerase: rpe (SNSL254_A3755), SNSL254_A4409.
D-Arabinose <=> D-Ribulose (R01577, EC 5.3.1.3). Catalysed by L-fucose/D-arabinose isomerase: fucI (SNSL254_A3201).
D-Ribulose <=> D-Ribulose 5-phosphate. ATP + D-Ribulose <=> ADP + D-Ribulose 5-phosphate (R01526, EC 2.7.1.16). Catalysed by L-ribulokinase: araB (SNSL254_A0110).
D-Ribulose => D-Ribulose 1-phosphate. ATP + D-Ribulose <=> ADP + D-Ribulose 1-phosphate (R12695, EC 2.7.1.51). Catalysed by L-fuculokinase: fucK (SNSL254_A3202).
D-Ribulose 1-phosphate <=> Glycerone phosphate + Glycolaldehyde (R12696, EC 4.1.2.17). Catalysed by L-fuculose-phosphate aldolase: fucA (SNSL254_A3197).
L-Arabinose <=> L-Ribulose (R01761, EC 5.3.1.4). Catalysed by L-arabinose isomerase: araA (SNSL254_A0109).
L-Ribulose <=> L-Ribulose 5-phosphate. ATP + L-Ribulose <=> ADP + L-Ribulose 5-phosphate (R02439, EC 2.7.1.16). Catalysed by L-ribulokinase: araB.
L-Ribulose 5-phosphate <=> L-Xylulose 5-phosphate (R03244, EC 5.1.3.22). Catalysed by L-ribulose-5-phosphate 3-epimerase: SNSL254_A3954, ulaE (SNSL254_A4748).
L-Ribulose 5-phosphate <=> D-Xylulose 5-phosphate (R05850, EC 5.1.3.4). Catalysed by L-ribulose-5-phosphate 4-epimerase: araD (SNSL254_A0108), sgbE (SNSL254_A3955), ulaF (SNSL254_A4749).
